AGORA2 Streptococcus pneumoniae SP14 BS292: Lysine metabolism
Organism: Streptococcus pneumoniae SP14 BS292
8 reactions and 8 genes.

1. 4-hydroxy-tetrahydrodipicolinate synthase (4HTHDS)
   L-Aspartate 4-semialdehyde + Pyruvate <-> 4-hydroxy-tetrahydrodipicolinate + Water + proton  (cytosol)
   Genes: 497962.4.1127.peg or 497962.4.2045.peg

2. 4-hydroxy-tetrahydrodipicolinate reductase (4HTHDR)
   4-hydroxy-tetrahydrodipicolinate + proton + Nicotinamide adenine dinucleotide - reduced <-> Water + Nicotinamide adenine dinucleotide + 2,3,4,5-Tetrahydrodipicolinate  (cytosol)
   Genes: 497962.4.1801.peg

3. L,L-diaminopimelate aminotransferase (irreversible) (26DAPLLATi)
   L-glutamate + Water + proton + 2,3,4,5-Tetrahydrodipicolinate -> LL-2,6-Diaminoheptanedioate + 2-Oxoglutarate  (cytosol)
   Genes: 497962.4.1260.peg

4. Acetyl-L,L-diaminopimelate aminotransferase (ACEDIPIT), EC 2.6.1.-
   2-Oxoglutarate + N6-Acetyl-LL-2,6-diaminoheptanedioate <-> N Acetyl L 2 amino 6 oxopimelate + L-glutamate  (cytosol)
   Genes: 497962.4.1259.peg
   MetaNetX MNXR36038

5. 2,3,4,5-Tetrahydrodipicolinate conversion to L-2-Amino-6-oxopimelate (spontaneous) (L2A6OD2s)
   Water + proton + 2,3,4,5-Tetrahydrodipicolinate -> L-2-Amino-6-oxopimelate  (cytosol)

6. N-acetyl-L,L-diaminopimelate deacetylase irreversible (DAPDAi)
   Water + N6-Acetyl-LL-2,6-diaminoheptanedioate -> LL-2,6-Diaminoheptanedioate + Acetate  (cytosol)
   Genes: CGSSP14BS292_RS18470

7. diaminopimelate decarboxylase (DAPDC), EC 4.1.1.20
   meso-2,6-Diaminoheptanedioate + proton -> Carbon dioxide + L-lysine  (cytosol)
   Genes: CGSSP14BS292_RS20585
   MetaNetX MNXR1430

8. lysine decarboxylase (LYSDC), EC 4.1.1.18
   proton + L-lysine -> 1,5-Diaminopentane + Carbon dioxide  (cytosol)
   Genes: CGSSP14BS292_RS19380
   MetaNetX MNXR3346

Genes: 497962.4.1260.peg, 497962.4.1801.peg, 497962.4.1127.peg, 497962.4.2045.peg, 497962.4.1259.peg, CGSSP14BS292_RS18470, CGSSP14BS292_RS20585, CGSSP14BS292_RS19380